Glucosinolate biosynthesis in Fusobacterium mortiferum ATCC 9817
Subsystem of 469616.30 (emmamglass/PATHGENN), a genome-scale metabolic model of Fusobacterium mortiferum ATCC 9817. It holds 6 reactions and 1 gene.
The model file names no subsystems; reactions are grouped by the subsystem or pathway that their identifiers have in BiGG, VMH, KEGG or MetaCyc, so a group may be only a fragment of its pathway.
The model names genes by KEGG entries, such as fmo:C4N19_11195. These are probably homologs, not this organism's own genes.

- 2-(2'-Methylthio)ethylmalate <-> 3-(2'-Methylthio)ethylmalate in the cytosol. 2-(2'-methylthio)ethylmalate hydroxymutase (EC 5.4.4.-), encoded by fmo:C4N19_11195.
- 2-(7'-Methylthio)heptylmalate <-> 3-(7'-Methylthio)heptylmalate in the cytosol. 2-(3'-methylthio)heptylmalate hydroxymutase (EC 5.4.4.-), encoded by fmo:C4N19_11195.
- 2-(4'-Methylthio)butylmalate <-> 3-(4'-Methylthio)butylmalate in the cytosol. 2-(3'-methylthio)butylmalate hydroxymutase (EC 5.4.4.-), encoded by fmo:C4N19_11195.
- 2-(5'-Methylthio)pentylmalate <-> 3-(5'-Methylthio)pentylmalate in the cytosol. 2-(3'-methylthio)pentylmalate hydroxymutase (EC 5.4.4.-), encoded by fmo:C4N19_11195.
- 2-(6'-Methylthio)hexylmalate <-> 3-(6'-Methylthio)hexylmalate in the cytosol. 2-(3'-methylthio)hexylmalate hydroxymutase (EC 5.4.4.-), encoded by fmo:C4N19_11195.
- 2-(3'-Methylthio)propylmalate <-> 3-(3'-Methylthio)propylmalate in the cytosol. 2-(3'-methylthio)propylmalate hydroxymutase (EC 5.4.4.-), encoded by fmo:C4N19_11195.